One subsystem of Path2Models BMID000000140498, a genome-scale metabolic model of Thermus thermophilus (strain HB8 / ATCC 27634 / DSM 579): 1 reaction and 2 genes.
The model assigns no subsystems; reactions are grouped by the KEGG pathway of their KEGG reaction, so a group may be only a fragment of its pathway. Arrows are two-way because the pipeline did not curate directions.

1. dTTP:alpha-D-glucose-1-phosphate thymidylyltransferase, EC 2.7.7.24, 2.7.7.33
   H(+) + diphosphate(3-) + dTDP-alpha-D-glucose ⇌ H(+) + dTTP(3-) + alpha-D-glucose 1-phosphate(2-)  (intracellular)
   Genes: TTH_RS01165 or MetaCyc_GH8R_233_MONOMER

Subsystem: Polyketide sugar unit biosynthesis